EMBL GEMs Staphylococcus hominis subsp hominis C80, a genome-scale metabolic model of Staphylococcus hominis subsp hominis C80: subsystems with one or two reactions
The model file names no subsystems; reactions are grouped by the subsystem or pathway that their identifiers have in BiGG, VMH, KEGG or MetaCyc, so a group may be only a fragment of its pathway.

1. 3 Hydroxyacyl ACPCoA Transacylase
   (R)-3-Hydroxytetradecanoyl-[acyl-carrier protein] + CoA <=> Acyl carrier protein + (R)-3-hydroxytetradecanoyl-coa  (cytosol)
2. 3R  3 Hydroxyacyl CoANADP oxidoreductase, EC 1.1.1.36
   3-Oxotetradecanoyl-CoA + H+ + NADPH <=> NADP+ + (R)-3-hydroxytetradecanoyl-coa  (cytosol)
Subsystem: PHAs Metabolism

1. 3-oxoadipate CoA-transferase, EC 2.8.3.6
   Succinyl-CoA + 3-Oxoadipate => 3-Oxoadipyl-CoA + Succinate  (cytosol)
Subsystem: Aromatic Compounds Degradation, B Ketoadipate pathway

1. 3-oxoadipyl-CoA thiolase, EC 2.3.1.174
   CoA + 3-Oxoadipyl-CoA => Acetyl-CoA + Succinyl-CoA  (cytosol)
   Genes: EGX58_RS06145 [WP_002454828_1]
Subsystem: Benzoate degradation

1. 5 carboxymethyl 2 hydroxymuconate delta isomerase, EC 5.3.3.10
   5-Carboxymethyl-2-hydroxymuconate => 5-Carboxy-2-oxohept-3-enedioate  (cytosol)
2. 2-hydroxyhepta-2,4-diene-1,7-dioate isomerase
   2-Hydroxyhepta-2-4-dienedioate <=> 2-Oxohept-3-ene-1,7-dioate  (cytosol)
   Genes: EGX58_RS01980 [WP_002448089_1]
Subsystem: Tyrosine metabolism

1. Acetolactate decarboxylase, EC 4.1.1.5
   (S)-2-Acetolactate + H+ => CO2 + R Acetoin  (cytosol)
   Genes: budA [WP_002449310_1]
Subsystem: Carbohydrate Metabolism

1. Deoxycytidine kinase, EC 2.7.1.145, 2.7.1.213, 2.7.1.74
   ATP + Deoxycytidine => ADP + DCMP + H+  (cytosol)
   Genes: EGX58_RS03375 [WP_002449060_1]
2. Deoxyinosine kinase
   ATP + Deoxyinosine => ADP + DIMP  (cytosol)
   Genes: WP_002455719.1
Subsystem: Nucleotides and nucleic acids

1. Adenylate kinase (d form)
   DAMP + DATP <=> 2 DADP  (cytosol)
   Genes: EGX58_RS07580 [WP_002448556_1]
2. Sulfate adenylyltransferase, EC 2.7.7.4
   ATP + H+ + Sulfate => Adenosine 5'-phosphosulfate + Diphosphate  (cytosol)
   Genes: WP_002454787.1
Subsystem: Nucleotides

1. 4 amino 5 hydroxymethyl 2 methylpyrimidine synthetase
   5-amino-1-(5-phospho-D-ribosyl)imidazole + H2O => 4-Amino-5-hydroxymethyl-2-methylpyrimidine + Glycolaldehyde + 0.5 O2 + Phosphate  (cytosol)
   Genes: WP_002454650.1
Subsystem: Coenzymes and prosthetic groups

1. D-alanine transaminase, EC 2.6.1.21
   2-Oxoglutarate + D-Alanine <=> D-Glutamate + Pyruvate  (cytosol)
   Genes: dat [WP_002449691_1]
Subsystem: Stickland Reaction

1. Alcohol dehydrogenase  glycerol  NADP, EC 1.1.1.72
   D-Glyceraldehyde + H+ + NADPH => Glycerol + NADP+  (cytosol)
   Genes: EGX58_RS10465 [WP_002449875_1] or EGX58_RS03210 [WP_002455688_1]
Subsystem: Glycerolipid metabolism

1. Aldehyde dehydrogenase  formaldehyde  NAD, EC 1.2.1.46
   Formaldehyde + H2O + NAD+ => Formate + 2 H+ + NADH  (cytosol)
   Genes: WP_002454600.1
Subsystem: Redox Metabolism

1. Adenosine 5'-phosphosulfate reductase;, EC 1.8.4.10
   Adenosine 5'-phosphosulfate + Reduced thioredoxin => AMP + 2 H+ + Sulfite + Oxidized thioredoxin  (cytosol)
   Genes: WP_002454782.1
2. Metanesulfonate reductase  NADPH2, EC 1.8.2.2
   3 H2O + 3 NADP+ + Methanethiol <=> 4 H+ + Methanesulfonate + 3 NADPH  (cytosol)
Subsystem: Sulfur metabolism

1. Arabinose reductase, EC 1.1.1.2, 1.1.1.21
   L-Arabinose + H+ + NADPH <=> NADP+ + L Arabinitol  (cytosol)
   Genes: WP_002455168.1
Subsystem: Carbohydrates and related molecules

1. Arginase, EC 3.5.3.1
   L-Arginine + H2O => Ornithine + Urea  (cytosol)
Subsystem: Urea cycle/amino group metabolism

1. Betaine-aldehyde dehydrogenase, EC 1.2.1.8
   Betaine aldehyde + H2O + NAD+ => Glycine betaine + 2 H+ + NADH  (cytosol)
   Genes: WP_037554286.1
2. Glycine-cleavage complex, EC 1.4.4.2
   Glycine + H+ + Lipoylprotein => CO2 + S Aminomethyldihydrolipoylprotein  (cytosol)
   Genes: gcvPA [WP_002455298_1] and gcvPB [WP_002455299_1]
Subsystem: Glycine, serine and threonine metabolism

1. Betaine-aldehyde dehydrogenase, EC 1.2.1.8
   Betaine aldehyde + H2O + NADP+ => Glycine betaine + 2 H+ + NADPH  (cytosol)
   Genes: WP_037554286.1
Subsystem: Alternate Carbon and Nitrogen source, Amines and Polyamines Metabolism

1. Beta-glucoside kinase
   ATP + H2O + Cellobiose => ADP + D-Glucose 6-phosphate + D-Glucose + H+  (cytosol)
   Genes: EGX58_RS05245 [WP_002454701_1]
2. Alpha glucosidase, EC 3.2.1.20
   H2O + Maltose => 2 D-Glucose  (cytosol)
   Genes: WP_002455310.1
Subsystem: Starch and sucrose metabolism

1. R R  butanediol dehydrogenase, EC 1.1.1.4
   NAD+ + R R 2 3 Butanediol <=> H+ + NADH + R Acetoin  (cytosol)
   Genes: EGX58_RS06515 [WP_002448606_1]
2. HCO3 equilibration reaction, EC 4.2.1.1
   CO2 + H2O <=> H+ + Bicarbonate  (cytosol)
   Genes: sarA [WP_002448898_1] (can also be spontaneous)
Subsystem: Butanoate metabolism

1. CDP-Diacylglycerol pyrophostatase (Saureus)
   H2O + 0.02 CDPdiacylglycerol (Saureus) => CMP + 2 H+ + 0.02 Phosphatidate (Saureus)  (cytosol)
2. CDP-Diacylglycerol synthetase (Saureus)
   CTP + H+ + 0.02 Phosphatidate (Saureus) <=> Diphosphate + 0.02 CDPdiacylglycerol (Saureus)  (cytosol)
   Genes: WP_002455416.1
Subsystem: Lipid & Cell Wall Metabolism

1. Celluase
   2 H2O + Cellulose (n=6 repeating units) => 3 Cellobiose  (cytosol)
2. Cellobiose phosphorylase, EC 2.4.1.20
   Phosphate + Cellobiose <=> D-Glucose 1-phosphate + D-Glucose  (cytosol)
Subsystem: Cellulose Metabolism

1. CTP synthase  NH3, EC 6.3.4.2
   ATP + Ammonium + UTP => ADP + CTP + 2 H+ + Phosphate  (cytosol)
   Genes: EGX58_RS07980 [WP_002448707_1]
Subsystem: Nucleotide Metabolism

1. GTP cyclohydrolase II
   GTP + 3 H2O => Formate + 2 H+ + Diphosphate + 2 5 Diamino 6 hydroxy 4 5 phosphoribosylamino pyrimidine  (cytosol)
   Genes: WP_002455176.1
2. Diaminohydroxyphosphoribosylaminopyrimidine deaminase
   H+ + H2O + 2 5 Diamino 6 hydroxy 4 5 phosphoribosylamino pyrimidine => 5-Amino-6-(5'-phosphoribosylamino)uracil + Ammonium  (cytosol)
   Genes: ribD [WP_002449616_1]
Subsystem: Riboflavin metabolism

1. Decaprenyl synthase, EC 2.5.1.91
   Farnesyl diphosphate + 7 Isopentenyl diphosphate => 7 Diphosphate + All trans Decaprenyl diphosphate  (cytosol)
2. Undecaprenyl-diphosphate synthase
   Isopentenyl diphosphate + All trans Decaprenyl diphosphate => Diphosphate + Undecaprenyl diphosphate  (cytosol)
   Genes: EGX58_RS00485 [WP_002448749_1]
Subsystem: Polyprenyl Metabolism

1. D Fructose 1 phosphate D glyceraldehyde 3 phosphate lyase, EC 4.1.2.13
   D-Fructose 1-phosphate <=> Dihydroxyacetone phosphate + D-Glyceraldehyde  (cytosol)
Subsystem: Fructose and mannose metabolism

1. FmnRD dependent monooxygenase  methanesulfonate
   Methanesulfonate + O2 + Flavin mononucleotide reduced => Formaldehyde + FMN + H+ + H2O + Sulfite  (cytosol)
   Genes: WP_002488463.1
2. Sulfite reductase  NADPH2, EC 1.8.1.2
   4 H+ + 3 NADPH + Sulfite => 3 H2O + Hydrogen sulfide + 3 NADP+  (cytosol)
   Genes: WP_002454784.1
Subsystem: Phosphate and sulfur

1. Quinon:iron(III) oxidoreductase
   2 Fe3+ [extracellular space] + Ubiquinol [cytosol] => 2 Fe2+ [extracellular space] + 2 H+ [extracellular space] + Ubiquinone [cytosol]
Subsystem: Energy Metabolism

1. FMN reductase  NADPH dependent
   FMN + H+ + NADPH => NADP+ + Flavin mononucleotide reduced  (cytosol)
   Genes: WP_002454528.1
Subsystem: Membrane bioenergetics

1. FRDO, EC 1.18.1.2
   NADP+ + Reduced ferredoxin <=> H+ + NADPH + Oxidized ferredoxin  (cytosol)
Subsystem: Respiratory chain

1. Glycine cleavage complex, EC 2.1.2.10
   5,6,7,8-Tetrahydrofolate + S Aminomethyldihydrolipoylprotein => 5,10-Methylenetetrahydrofolate + Ammonium + Dihydrolipolprotein  (cytosol)
   Genes: gcvH [WP_002448172_1] and gcvT [WP_002455297_1]
Subsystem: One carbon pool by folate

1. Glycine oxidase, EC 1.4.3.19, 1.4.3.3
   Glycine + H2O + O2 => Glyoxylate + Hydrogen peroxide + Ammonium  (cytosol)
   Genes: WP_002454860.1
Subsystem: Glyoxylate and dicarboxylate metabolism

1. Glyoxalase I; Ni-dependent, EC 4.4.1.5
   (R)-S-Lactoylglutathione <=> Reduced glutathione + Methylglyoxal  (cytosol)
Subsystem: Calvin cycle/Pentose phosphate pathway

1. Glutathione peridoxase, EC 1.11.1.9
   2 Reduced glutathione + Hydrogen peroxide => Oxidized glutathione + 2 H2O  (cytosol)
   Genes: EGX58_RS00260 [WP_002448833_1]
Subsystem: Glutathione metabolism

1. B-ketoacyl synthetase (n-C14:0), EC 2.3.1.41
   Acetyl-CoA + 17 H+ + 6 Malonyl-CoA + 12 NADPH => 6 CO2 + 7 CoA + 5 H2O + 12 NADP+ + Tetradecanoate (n-C14:0)  (cytosol)
   Genes: WP_002448070.1 and EGX58_RS01940 [WP_002455533_1]
Subsystem: Lipids

1. B-ketoacyl synthetase (palmitate, n-C16:0), EC 2.3.1.85
   Acetyl-CoA + 20 H+ + 7 Malonyl-CoA + 14 NADPH => 7 CO2 + 8 CoA + 6 H2O + Hexadecanoate (n-C16:0) + 14 NADP+  (cytosol)
   Genes: WP_002448070.1 and EGX58_RS01940 [WP_002455533_1]
Subsystem: Fatty acid elongation

1. L-lysine transport via ABC system, EC 3.6.3.21
   ATP [cytosol] + H2O [cytosol] + L-Lysine [extracellular space] => ADP [cytosol] + H+ [cytosol] + L-Lysine [cytosol] + Phosphate [cytosol]
   Genes: EGX58_RS09650 [WP_002448996_1] or EGX58_RS11170 [WP_002455381_1]
Subsystem: ATP-driven transport

1. Myo Inositol 1 phosphate synthase, EC 5.5.1.4
   D-Glucose 6-phosphate => 1D-myo-Inositol 1-phosphate  (cytosol)
Subsystem: Inositol phosphate metabolism

1. 5,10-methylenetetrahydrofolate reductase (Ferredoxin) Electron bifurcating
   H+ + 5,10-Methylenetetrahydrofolate + 2 NADH + Ferredoxin (oxidized form 4:2) <=> 5-Methyltetrahydrofolate + 2 NAD+ + Ferredoxin (reduced form 4:2)  (cytosol)
Subsystem: Wood Ljungadhl Pathway

1. NADH dehydrogenase (ubiquinone-8 & 3.5 protons), EC 1.6.5.3
   4.5 H+ [cytosol] + NADH [cytosol] + Ubiquinone-8 [cytosol] => NAD+ [cytosol] + Ubiquinol-8 [cytosol] + 3.5 H+ [extracellular space]
   Genes: WP_002454523.1 and WP_002455548.1 and EGX58_RS02115 [WP_002455555_1] and EGX58_RS02130 [WP_002455556_1] and WP_002455677.1 and WP_002455788.1
Subsystem: Oxidoreduction of electron transfer metabolites

1. NAPRTase, EC 2.4.2.11
   H+ + Nicotinate + 5-Phospho-alpha-D-ribose 1-diphosphate => Nicotinate D-ribonucleotide + Diphosphate  (cytosol)
   Genes: WP_002450035.1
Subsystem: Nicotinate and nicotinamide metabolism

1. Nucleoside-triphosphatase (ATP), EC 3.6.4.9
   ATP + H2O => ADP + H+ + Phosphate  (cytosol)
   Genes: rsgA [WP_002448849_1] or WP_002455273.1 or ftsH [WP_002455835_1]
2. ATP maintenance requirement, EC 3.6.1.15, 3.6.1.3, 3.6.1.5
   ATP + H2O => ADP + H+ + Phosphate  (cytosol)
   Genes: none (spontaneous)
Subsystem: Biomass and maintenance functions

1. NTRARz
   Nitrate + Reduced thioredoxin => H2O + Nitrite + Oxidized thioredoxin  (cytosol)
   Genes: ahpC [WP_002447989_1]
Subsystem: Nitrite metabolism

1. Ornithine transport via ABC system, EC 3.6.3.21
   ATP [cytosol] + H2O [cytosol] + Ornithine [extracellular space] => ADP [cytosol] + H+ [cytosol] + Ornithine [cytosol] + Phosphate [cytosol]
   Genes: EGX58_RS06660 [WP_002448333_1] and EGX58_RS06670 [WP_002448438_1] and WP_037554352.1
Subsystem: ORN transport

1. Pyruvate,phosphate dikinase., EC 2.7.9.1
   ATP + Phosphate + Pyruvate => AMP + H+ + Phosphoenolpyruvate + Diphosphate  (cytosol)
   Genes: ppdK [WP_002454797_1]
Subsystem: Central Metabolism

1. Polyphosphate kinase
   ATP + Diphosphate => ADP + Inorganic triphosphate  (cytosol)
   Genes: WP_002454811.1 or WP_002454874.1
2. Polyphosphate kinase
   ATP + Phosphate => ADP + Diphosphate  (cytosol)
   Genes: WP_002454811.1
Subsystem: Respiration

1. Phosphoribosylpyrophosphate synthetase, EC 2.7.6.1
   ATP + Alpha-D-Ribose 5-phosphate <=> AMP + H+ + 5-Phospho-alpha-D-ribose 1-diphosphate  (cytosol)
   Genes: EGX58_RS03855 [WP_002449951_1]
Subsystem: Histidine metabolism

1. Raffinose hydrolyzing enzyme, EC 3.2.1.26
   H2O + Raffinose => D-Fructose + Melibiose  (cytosol)
   Genes: WP_002455086.1
Subsystem: Raffinose Metabolism

1. RBK Dr, EC 2.7.1.16, 2.7.1.47
   ATP + D-Ribulose => ADP + H+ + D-Ribulose 5-phosphate  (cytosol)
Subsystem: Pentose and glucuronate interconversions

1. Sucrose phosphate synthase, EC 2.4.1.14
   D-Fructose 6-phosphate + UDPglucose => H+ + Sucrose 6-phosphate + UDP  (cytosol)
Subsystem: Glycogen and sucrose metabolism

1. Serine-pyruvate aminotransferase, EC 2.6.1.51
   Pyruvate + L-Serine <=> L-Alanine + Hydroxypyruvate  (cytosol)
Subsystem: Alanine, aspartate and glutamate metabolism

1. Succinate:fumarate antiporter
   Succinate [cytosol] + Fumarate [extracellular space] <=> Fumarate [cytosol] + Succinate [extracellular space]
   Genes: WP_002454790.1
Subsystem: FUM transport

1. Sucrose transport in via ABC transport
   ATP [cytosol] + H2O [cytosol] + Sucrose [extracellular space] => ADP [cytosol] + H+ [cytosol] + Phosphate [cytosol] + Sucrose [cytosol]
Subsystem: SUC transport

1. Hydrogen peroxide reductase (thioredoxin), EC 1.11.1.16
   Hydrogen peroxide + Reduced thioredoxin => 2 H2O + Oxidized thioredoxin  (cytosol)
   Genes: (ahpC [WP_002447989_1] and EGX58_RS02280 [WP_002448188_1]) or (trxA [WP_002449989_1] and EGX58_RS08800 [WP_002455139_1])
Subsystem: Cofactor and Prosthetic Group Metabolism

1. Threonine aldolase, EC 4.1.2.5
   L-Threonine => Acetaldehyde + Glycine  (cytosol)
   Genes: WP_002455390.1
Subsystem: Glycine, serine, alanine, and threonine metabolism

1. Thiaminase, EC 3.5.99.2
   H2O + Thiamin => 4-Amino-5-hydroxymethyl-2-methylpyrimidine + 4-Methyl-5-(2-hydroxyethyl)-thiazole + H+  (cytosol)
   Genes: tenA [WP_002455064_1]
Subsystem: Thiamine metabolism

1. Tryptophan transaminase, EC 2.6.1.27
   2-Oxoglutarate + L-Tryptophan <=> L-Glutamate + Indolepyruvate  (cytosol)
Subsystem: Tryptophan metabolism

1. UDP-N-acetyl-D-glucosamine 2-epimerase (Hydrolysis), EC 5.1.3.7
   H2O + UDP-N-acetyl-D-glucosamine => N-Acetyl-D-mannosamine + H+ + UDP  (cytosol)
   Genes: wecB [WP_002448685_1]
Subsystem: Aminosugar metabolism

1. Urease, EC 3.5.1.5
   2 H+ + H2O + Urea => CO2 + 2 Ammonium  (cytosol)
   Genes: EGX58_RS05345 [WP_002449186_1] and EGX58_RS05365 [WP_002449337_1] and WP_002449378.1 and EGX58_RS05335 [WP_002449428_1] and ureG [WP_002449460_1] and ureC [WP_002449517_1] and ureE [WP_002449547_1]
Subsystem: UREA CYCLE